pyrimidine deoxyribonucleotides de novo biosynthesis III in an organism or community that the file does not name
Subsystem of MAGs_co_1366 (ParkinsonLab/ChickenGIT_modeling), a genome-scale metabolic model of an organism or community that the file does not name. It holds 48 reactions and 7 genes.

reaction | equation | compartment | EC | gene rule | PMID
rxn00062_c0: ATP phosphohydrolase (protein-secreting) | H2O + ATP -> Phosphate + H+ + ADP | cytosol | 7.1.2.2, 3.6.3.14 | (MAGs_co_1366_fna11_14711_16237 and MAGs_co_1366_fna11_17390_18766) or MAGs_co_1366_fna32_7445_5724 or MAGs_co_1366_fna59_6379_4676 | -
rxn00076_c0: NAD+ phosphohydrolase | H2O + NAD -> 2 H+ + AMP + Nicotinamide ribonucleotide | cytosol | 3.6.1.23, 3.6.1.9, 3.6.1.19 | - | -
rxn00107_c0: ATP:2'-deoxy-5-hydroxymethylcytidine-5'-diphosphate phosphotransferase | ATP + 2'-Deoxy-5-hydroxymethylcytidine-5'-diphosphate <-> ADP + 2'-Deoxy-5-hydroxymethylcytidine-5'-triphosphate | cytosol | 2.7.4.6 | MAGs_co_1366_fna60_3125_2709 | -
rxn00117_c0: ATP:UDP phosphotransferase | ATP + UDP <-> ADP + UTP | cytosol | 2.7.4.6 | MAGs_co_1366_fna60_3125_2709 | -
rxn00120_c0: UTP phosphohydrolase | H2O + UTP -> Phosphate + H+ + UDP | cytosol | 3.6.1.15 | - | -
rxn00463_c0: Uridine triphosphate pyrophosphohydrolase | H2O + UTP -> PPi + 2 H+ + UMP | cytosol | 3.6.1.23, 3.6.1.9, 3.6.1.19 | - | -
rxn00121_c0: FAD nucleotidohydrolase | H2O + FAD -> 2 H+ + AMP + FMN | cytosol | 3.6.1.23, 3.6.1.9, 3.6.1.19 | - | -
rxn00212_c0: UDP-glucose glucophosphohydrolase | H2O + UDP-glucose -> 2 H+ + UMP + Glucose-1-phosphate | cytosol | 3.6.1.23, 3.6.1.9, 3.6.1.19 | - | -
rxn00237_c0: ATP:GDP phosphotransferase | ATP + GDP <-> ADP + GTP | cytosol | 2.7.4.6 | MAGs_co_1366_fna60_3125_2709 | -
rxn00241_c0: GTP phosphohydrolase (vesicle-releasing) | H2O + GTP -> Phosphate + H+ + GDP | cytosol | 3.6.1.15 | - | -
rxn00301_c0: GTP diphosphohydrolase (diphosphate-forming) | H2O + GTP -> PPi + 2 H+ + GMP | cytosol | 3.6.1.23, 3.6.1.9, 3.6.1.19 | - | -
rxn00359_c0: 3'-phosphoadenylyl-sulfate sulfohydrolase | H2O + 3-phosphoadenylylsulfate -> 2 H+ + Adenosine 3-5-bisphosphate + Sulfate | cytosol | 3.6.1.23, 3.6.1.9, 3.6.1.19 | - | -
rxn00436_c0: Thiamin diphosphate phosphohydrolase | H2O + TPP -> Phosphate + 2 H+ + Thiamine phosphate | cytosol | 3.6.1.15 | - | -
rxn01513_c0: ATP:dTMP phosphotransferase | H+ + ATP + dTMP <-> ADP + dTDP | cytosol | 2.7.4.12, 2.7.4.13, 2.7.4.9 | - | -
rxn01512_c0: ATP:dTDP phosphotransferase | ATP + dTDP <-> ADP + TTP | cytosol | 2.7.4.6 | MAGs_co_1366_fna60_3125_2709 | -
rxn38189_c0: NUCLEOSIDE-TRIPHOSPHATASE-RXN | H2O + TTP -> Phosphate + H+ + dTDP | cytosol | 3.6.1.15 | - | -
rxn01962_c0: XTP pyrophosphohydrolase | H2O + XTP -> PPi + 2 H+ + XMP | cytosol | 3.6.1.23, 3.6.1.9, 3.6.1.19 | - | -
rxn02154_c0: Deamino-NAD+ nucleotidohydrolase | H2O + Deamido-NAD -> 2 H+ + AMP + Nicotinate ribonucleotide | cytosol | 3.6.1.23, 3.6.1.9, 3.6.1.19 | - | -
rxn02176_c0: Dephospho-CoA nucleotidohydrolase | H2O + Dephospho-CoA -> 2 H+ + AMP + Phosphopantetheine | cytosol | 3.6.1.23, 3.6.1.9, 3.6.1.19 | - | -
rxn05763_c0: Dinucleotide nucleotidohydrolase | H2O + Dinucleotide -> 2 Mononucleotide | cytosol | 3.6.1.23, 3.6.1.9, 3.6.1.19 | - | -
rxn09012_c0: nucleoside-triphosphatase (XTP) | H2O + XTP -> Phosphate + H+ + XDP | cytosol | 3.6.1.15 | - | -
rxn11771_c0: inosine triphosphate pyrophosphatase | H2O + 6-Thioinosine-5'-triphosphate -> PPi + H+ + 6-Thioinosine 5'-monophosphate | cytosol | 3.6.1.23, 3.6.1.9, 3.6.1.19 | - | -
rxn00238_c0: ATP:nucleoside-diphosphate phosphotransferase | ATP + NDP <-> ADP + NTP | cytosol | 2.7.4.6 | MAGs_co_1366_fna60_3125_2709 | -
rxn01666_c0: NTP phosphohydrolase | H2O + NTP -> Phosphate + H+ + NDP | cytosol | 3.6.1.15 | - | -
rxn00408_c0: CTP phosphohydrolase | H2O + CTP -> Phosphate + H+ + CDP | cytosol | 3.6.1.15 | - | -
rxn00409_c0: ATP:CDP phosphotransferase | ATP + CDP <-> ADP + CTP | cytosol | 2.7.4.6 | MAGs_co_1366_fna60_3125_2709 | -
rxn06076_c0: 2'-Deoxycytidine diphosphate:oxidized-thioredoxin 2'-oxidoreductase | CDP + trdrd -> H2O + dCDP + trdox | cytosol | 1.17.4.1 | MAGs_co_1366_fna22_4118_5926 and MAGs_co_1366_fna22_5954_6967 | -
rxn01673_c0: ATP:dCDP phosphotransferase | ATP + dCDP <-> ADP + dCTP | cytosol | 2.7.4.6 | MAGs_co_1366_fna60_3125_2709 | -
rxn10584_c0: nucleoside triphosphate phosphohydrolase | H2O + dCTP -> Phosphate + H+ + dCDP | cytosol | 3.6.1.15 | - | -
rxn06641_c0: 2'-Deoxyribonucleoside diphosphate:oxidized-thioredoxin 2'-oxidoreductase | H2O + trdox + 2'-Deoxyribonucleoside diphosphate <-> trdrd + Ribonucleoside diphosphate | cytosol | 1.17.4.1 | MAGs_co_1366_fna22_4118_5926 and MAGs_co_1366_fna22_5954_6967 | -
rxn05231_c0: 2'-Deoxyadenosine 5'-diphosphate:oxidized-thioredoxin 2'-oxidoreductase | ADP + trdrd -> H2O + dADP + trdox | cytosol | 1.17.4.1 | MAGs_co_1366_fna22_4118_5926 and MAGs_co_1366_fna22_5954_6967 | -
rxn00839_c0: ATP:dADP phosphotransferase | ATP + dADP <-> ADP + dATP | cytosol | 2.7.4.6 | MAGs_co_1366_fna60_3125_2709 | -
rxn10583_c0: nucleoside triphosphate phosphohydrolase | H2O + dATP -> Phosphate + H+ + dADP | cytosol | 3.6.1.15 | - | -
rxn05233_c0: 2'-Deoxyguanosine 5'-diphosphate:oxidized-thioredoxin 2'-oxidoreductase | GDP + trdrd -> H2O + dGDP + trdox | cytosol | 1.17.4.1 | MAGs_co_1366_fna22_4118_5926 and MAGs_co_1366_fna22_5954_6967 | -
rxn01353_c0: ATP:dGDP phosphotransferase | ATP + dGDP <-> ADP + dGTP | cytosol | 2.7.4.6 | MAGs_co_1366_fna60_3125_2709 | -
rxn01351_c0: 2'-Deoxyguanosine 5'-triphosphate diphosphohydrolase | H2O + dGTP -> PPi + 2 H+ + dGMP | cytosol | 3.6.1.23, 3.6.1.9, 3.6.1.19 | - | -
rxn09516_c0: nucleoside triphosphate phosphohydrolase | H2O + dGTP -> Phosphate + H+ + dGDP | cytosol | 3.6.1.15 | - | -
rxn06075_c0: 2'-Deoxyuridine 5'-diphosphate:oxidized-thioredoxin 2'-oxidoreductase | UDP + trdrd -> H2O + dUDP + trdox | cytosol | 1.17.4.1 | MAGs_co_1366_fna22_4118_5926 and MAGs_co_1366_fna22_5954_6967 | -
rxn01517_c0: ATP:dUMP phosphotransferase | H+ + ATP + dUMP <-> ADP + dUDP | cytosol | 2.7.4.12, 2.7.4.13, 2.7.4.9 | - | -
rxn01678_c0: ATP:dUDP phosphotransferase | ATP + dUDP <-> ADP + dUTP | cytosol | 2.7.4.6 | MAGs_co_1366_fna60_3125_2709 | -
rxn01519_c0: dUTP nucleotidohydrolase | H2O + dUTP -> PPi + 2 H+ + dUMP | cytosol | 3.6.1.23, 3.6.1.9, 3.6.1.19 | - | -
rxn01677_c0: dUTP nucleotidohydrolase | H2O + dUTP -> Phosphate + H+ + dUDP | cytosol | 3.6.1.15 | - | -
rxn00513_c0: ITP phosphohydrolase | H2O + ITP -> Phosphate + H+ + IDP | cytosol | 3.6.1.15 | - | -
rxn00515_c0: ATP:IDP phosphotransferase | ATP + IDP <-> ADP + ITP | cytosol | 2.7.4.6 | MAGs_co_1366_fna60_3125_2709 | -
rxn00514_c0: Inosine 5'-triphosphate pyrophosphohydrolase | H2O + ITP -> PPi + 2 H+ + IMP | cytosol | 3.6.1.23, 3.6.1.9, 3.6.1.19 | - | -
rxn02517_c0: ATP:dIDP phosphotransferase | ATP + dIDP <-> ADP + dITP | cytosol | 2.7.4.6 | MAGs_co_1366_fna60_3125_2709 | -
rxn02518_c0: 2'-Deoxyinosine-5'-triphosphate pyrophosphohydrolase | H2O + dITP -> PPi + 2 H+ + dIMP | cytosol | 3.6.1.23, 3.6.1.9, 3.6.1.19 | - | -
rxn09011_c0: nucleoside-triphosphatase (dITP) | H2O + dITP -> Phosphate + H+ + dIDP | cytosol | 3.6.1.15 | - | -